A KEGG organism pathway
Organism: Mycobacterium tuberculosis Haarlem (Prokaryotes > Bacteria > Actinomycetota > Mycobacterium)
The steps and any description are KEGG's general ones. This genome's genes are matched to them by orthology.

[Interactions and regulation (reference wiring, genes placed by orthology)]
- TBHG_00832 [narL] represses expression of TBHG_01531 [frdA], TBHG_01532 [frdB], TBHG_01533 [frdC] and TBHG_01534 [frdD].
- TBHG_00832 [narL] induces expression of TBHG_01145 [narG]/TBHG_01693 [narG], TBHG_01146 [narH], TBHG_01147 [narJ] and TBHG_01148 [narI].
- Orthophosphate is linked to TBHG_00488 [senX3] (relation type not given).
- TBHG_00488 [senX3] activates TBHG_00489 [regX3] by phosphorylation.
- TBHG_00489 [regX3] induces expression of TBHG_00913 [pstS]/TBHG_00917 [pstS]/TBHG_00919 [pstS] and TBHG_00488 [senX3].
- Potassium cation activates TBHG_01012 [kdpD].
- TBHG_01012 [kdpD] activates TBHG_01011 [kdpE] by phosphorylation.
- TBHG_01011 [kdpE] induces expression of TBHG_01013 [kdpA], TBHG_01014 [kdpB] and TBHG_01015 [kdpC].
- TBHG_00966 [mprB] activates TBHG_00965 [mprA] by phosphorylation.
- TBHG_00965 [mprA] induces expression of TBHG_00967 [pepD].
- CO is linked to TBHG_01986 [dosT] and TBHG_03063 [devS] (relation type not given).
- TBHG_03063 [devS] activates TBHG_03064 [devR] by phosphorylation.
- TBHG_01986 [dosT] activates TBHG_03064 [devR] by phosphorylation.
- Nitric oxide is linked to TBHG_01986 [dosT] and TBHG_03063 [devS] (relation type not given).
- Oxygen is linked to TBHG_00889 [prrB] (relation type not given).
- TBHG_00889 [prrB] activates TBHG_00890 [prrA] by phosphorylation.
- TBHG_01016 [trcS] activates TBHG_01017 [trcR] by phosphorylation.
- TBHG_03181 [mtrB] activates TBHG_03182 [mtrA] by phosphorylation.
- TBHG_03182 [mtrA] induces expression of TBHG_00001 [dnaA].
- TBHG_02846 [glnD] activates TBHG_02847 [glnB].

[Genes]
- TBHG_00488: two-component system sensor histidine kinase SenX3 [K07768; EC 2.7.13.3]
- TBHG_00489: two-component system sensory transduction protein RegX3 [K07776]
- TBHG_00913: periplasmic phosphate-binding lipoprotein PstS3 [K02040]
- TBHG_00917: periplasmic phosphate-binding lipoprotein PstS2 [K02040]
- TBHG_00919: periplasmic phosphate-binding lipoprotein PstS1 [K02040]
- TBHG_01207: serine protease HtrA [K04771; EC 3.4.21.107]
- TBHG_01012: potassium channel sensor histidine kinase KdpD [K07646; EC 2.7.13.3]
- TBHG_01011: potassium-transporting transcriptional regulator KdpE [K07667]
- TBHG_01013: potassium-transporting P-type ATPase A chain KdpA [K01546]
- TBHG_01014: potassium-transporting P-type ATPase B chain KdpB [K01547; EC 7.2.2.6]
- TBHG_01015: potassium-transporting P-type ATPase C chain KdpC [K01548]
- TBHG_01434: cytochrome C oxidase subunit XV assembly protein [K02259; EC 1.17.99.9]
- TBHG_00966: two-component system sensor histidine kinase MprB [K07653; EC 2.7.13.3]
- TBHG_00965: mycobacterial persistence regulator MRPA [K07669]
- TBHG_00967: serine protease PepD [K08372; EC 3.4.21.-]
- TBHG_03181: two-component system sensor histidine kinase MtrB [K07654; EC 2.7.13.3]
- TBHG_03182: two-component system transcriptional regulator MtrA [K07670]
- TBHG_00001: chromosomal replication initiator protein DnaA [K02313]
- TBHG_00889: two-component system sensor histidine kinase PrrB [K07655; EC 2.7.13.3]
- TBHG_00890: two-component system transcriptional regulator PrrA [K07671]
- TBHG_01016: two-component system sensor histidine kinase TrcS [K07656; EC 2.7.13.3]
- TBHG_01017: two-component system transcriptional regulator TrcR [K07672]
- TBHG_00826: lipoprotein LpqR [K08641; EC 3.4.13.22]
- TBHG_03005: citrate lyase subunit beta [K01644; EC 4.1.3.34]
- TBHG_02435: citrate (Pro-3S)-lyase beta subunit CitE [K01644; EC 4.1.3.34]
- TBHG_02270: malate dehydrogenase Mez [K00027; EC 1.1.1.38]
- TBHG_00832: nitrate/nitrite response transcriptional regulator NarL [K07684]
- TBHG_01145: respiratory nitrate reductase alpha chain NarG [K00370; EC 1.7.5.1, 1.7.99.-]
- TBHG_01693: nitrate reductase NarX [K00370; EC 1.7.5.1, 1.7.99.-]
- TBHG_01146: respiratory nitrate reductase beta chain NarH [K00371; EC 1.7.5.1, 1.7.99.-]
- TBHG_01148: respiratory nitrate reductase gamma chain NarI [K00374; EC 1.7.5.1, 1.7.99.-]
- TBHG_01147: respiratory nitrate reductase delta chain NarJ [K00373]
- TBHG_01531: fumarate reductase FrdA [K00244; EC 1.3.5.1]
- TBHG_01532: fumarate reductase FrdB [K00245; EC 1.3.5.1]
- TBHG_01533: fumarate reductase FrdC [K00246]
- TBHG_01534: fumarate reductase FrdD [K00247]
- TBHG_03063: two-component system sensor histidine kinase DevS [K07682; EC 2.7.13.3]
- TBHG_01986: two-component system sensor histidine kinase DosT [K27105; EC 2.7.13.3]
- TBHG_03064: two-component system transcriptional regulator DevR [K07695]
- TBHG_03594: helicase/secretion neighborhood ATPase [K02283; EC 7.4.2.8]
- TBHG_03593: transmembrane protein [K12510]
- TBHG_02846: [protein-PII] uridylyltransferase GlnD [K00990; EC 2.7.7.59]
- TBHG_02847: nitrogen regulatory protein P-II GlnB [K04751]
- TBHG_01833: glutamine synthetase GlnA3 [K01915; EC 6.3.1.2]
- TBHG_02173: glutamine synthetase GlnA1 [K01915; EC 6.3.1.2]
- TBHG_02175: glutamine synthetase GlnA2 [K01915; EC 6.3.1.2]
- TBHG_02790: glutamine synthetase GlnA4 [K01915; EC 6.3.1.2]
- TBHG_03496: acetyl-CoA acetyltransferase FadA6 [K00626; EC 2.3.1.9]
- TBHG_03486: acetyl-CoA acetyltransferase FadA5 [K00626; EC 2.3.1.9]
- TBHG_01058: beta-ketoacyl CoA thiolase FadA3 [K00626; EC 2.3.1.9]
- TBHG_01310: acetyl-CoA acetyltransferase FadA4 [K00626; EC 2.3.1.9]
- TBHG_01822: acetyl-CoA acetyltransferase [K00626; EC 2.3.1.9]
- TBHG_00847: acyl-CoA thiolase FadA [K00626; EC 2.3.1.9]
- TBHG_00900: acetyl-CoA acetyltransferase [K00626; EC 2.3.1.9]
- TBHG_00243: acetyl-CoA acyltransferase FadA2 [K00626; EC 2.3.1.9]
- TBHG_02384: C4-dicarboxylate-transport transmembrane protein DctA [K11103]
- TBHG_03611: transcriptional regulator Crp [K10914]
- TBHG_01584: integral membrane cytochrome D ubiquinol oxidase CydA [K00425; EC 7.1.1.7]
- TBHG_01583: integral membrane cytochrome D ubiquinol oxidase CydB [K00426; EC 7.1.1.7]
- TBHG_02186: phosphotyrosine protein phosphatase PtpA [K25307; EC 3.1.3.48]
- TBHG_00062: cellulase CelA1 [K01179; EC 3.2.1.4]
- TBHG_03960: cellulase CelA2a [K01179; EC 3.2.1.4]
- TBHG_03961: cellulase CelA2b [K01179; EC 3.2.1.4]

This pathway is Two-component system - Mycobacterium tuberculosis Haarlem.
KEGG pathway mtul02020
Class: Environmental Information Processing > Signal transduction
